# Cardiolipin Biosynthesis CL(11:0/13:0/i-18:0/24:0) (SMP0183882)

Organism: Homo sapiens
Category: Metabolite Pathway / Metabolic

## Summary
Cardiolipin (CL) is an important component of the inner mitochondrial membrane where it constitutes about 20% of the total lipid composition. It is essential for the optimal function of numerous enzymes that are involved in mitochondrial energy metabolism (Wikipedia). Cardiolipin biosynthesis occurs mainly in the mitochondria, but there also exists an alternative synthesis route for CDP-diacylglycerol that takes place in the endoplasmic reticulum. This second route may supplement this pathway. All membrane-localized enzymes are coloured dark green in the image. First, dihydroxyacetone phosphate (or glycerone phosphate) from glycolysis is used by the cytosolic enzyme glycerol-3-phosphate dehydrogenase [NAD(+)] to synthesize sn-glycerol 3-phosphate. Second, the mitochondrial outer membrane enzyme glycerol-3-phosphate acyltransferase esterifies an acyl-group to the sn-1 position of sn-glycerol 3-phosphate to form 1-acyl-sn-glycerol 3-phosphate (lysophosphatidic acid or LPA). Third, the enzyme 1-acyl-sn-glycerol-3-phosphate acyltransferase converts LPA into phosphatidic acid (PA or 1,2-diacyl-sn-glycerol 3-phosphate) by esterifying an acyl-group to the sn-2 position of the glycerol backbone. PA is then transferred to the inner mitochondrial membrane to continue cardiolipin synthesis. Fourth, magnesium-dependent phosphatidate cytidylyltransferase catalyzes the conversion of PA into CDP-diacylglycerol. Fifth, CDP-diacylglycerol--glycerol-3-phosphate 3-phosphatidyltransferase synthesizes phosphatidylglycerophosphate (PGP). Sixth, phosphatidylglycerophosphatase and protein-tyrosine phosphatase dephosphorylates PGP to form phosphatidylglycerol (PG). Last, cardiolipin synthase catalyzes the synthesis of cardiolipin by transferring a phosphatidyl group from a second CDP-diacylglycerol to PG. It requires a divalent metal cation cofactor.

## References
PMID 16678169, PMID 21173190, PMID 22409430, PMID 18238778, PMID 16460752, PMID 24549054, PMID 7772607, PMID 14702039, PMID 17974005